Biosynthesis of siderophore group nonribosomal peptides in Stanieria cyanosphaera (strain ATCC 29371 / PCC 7437)
Subsystem of Path2Models BMID000000142565, a genome-scale metabolic model of Stanieria cyanosphaera (strain ATCC 29371 / PCC 7437). It holds 2 reactions and 2 genes.
The model assigns no subsystems; reactions are grouped by the KEGG pathway of their KEGG reaction, so a group may be only a fragment of its pathway. Arrows are two-way because the pipeline did not curate directions.

1. chorismate hydroxymutase, EC 5.4.4.2, 5.4.99.6
   chorismate(2-) <-> isochorismate(2-)  (intracellular)
   Genes: Sta7437_2363
   KEGG R01717

2. isochorismate pyruvate-lyase (salicylate-forming), EC 4.2.99.21
   pyruvate + salicylate <-> isochorismate(2-)  (intracellular)
   Genes: Sta7437_4053
   KEGG R06602